Purine metabolism in Lentilactobacillus parabuchneri
Subsystem of Lactobacillus parabuchneri strain FAM23163 (Tjmoutinho/Lactobacillus), a genome-scale metabolic model of Lentilactobacillus parabuchneri. It holds 49 reactions and 41 genes.
The model file names no subsystems; reactions are grouped by the subsystem or pathway that their identifiers have in BiGG, VMH, KEGG or MetaCyc, so a group may be only a fragment of its pathway.

1. ATP phosphohydrolase (protein-secreting), EC 3.6.1.15, 3.6.1.3, 3.6.1.5
   H2O + ATP -> ADP + Phosphate + H+  (cytosol)
   Genes: 152331_._29_._peg_._1429 or 152331_._29_._peg_._1636

2. inosine:phosphate alpha-D-ribosyltransferase, EC 2.4.2.1, 2.4.2.15
   Phosphate + Inosine <-> HYXN + Ribose 1-phosphate  (cytosol)
   Genes: 152331_._29_._peg_._1567

3. IMP:diphosphate phospho-D-ribosyltransferase, EC 2.4.2.8
   PRPP + HYXN -> PPi + H+ + IMP  (cytosol)
   Genes: 152331_._29_._peg_._1683

4. inosine-5'-phosphate:NADP+ oxidoreductase (aminating), EC 1.6.6.8, 1.7.1.7
   NADP + NH3 + IMP <-> NADPH + 2 H+ + GMP  (cytosol)
   Genes: 152331_._29_._peg_._301

5. ATP:GMP phosphotransferase, EC 2.7.4.8
   ATP + H+ + GMP <-> ADP + GDP  (cytosol)
   Genes: 152331_._29_._peg_._2024 or 152331_._29_._peg_._2024

6. IMP:L-aspartate ligase (GDP-forming), EC 6.3.4.4
   GTP + L-Aspartate + IMP -> Phosphate + GDP + 2 H+ + Adenylosuccinate  (cytosol)
   Genes: 152331_._29_._peg_._300

7. N6-(1,2-dicarboxyethyl)AMP AMP-lyase (fumarate-forming), EC 4.3.2.2
   Adenylosuccinate <-> AMP + Fumarate  (cytosol)
   Genes: 152331_._29_._peg_._299 or 152331_._29_._peg_._299

8. 1-(5'-Phosphoribosyl)-5-amino-4-(N-succinocarboxamide)-imidazole AMP-lyase, EC 4.3.2.2
   SAICAR <-> H+ + Fumarate + AICAR  (cytosol)
   Genes: 152331_._29_._peg_._299 or 152331_._29_._peg_._299

9. 10-Formyltetrahydrofolate:5'-phosphoribosyl-5-amino-4-imidazolecarboxamide formyltransferase, EC 2.1.2.3
   10-Formyltetrahydrofolate + AICAR <-> Tetrahydrofolate + FAICAR  (cytosol)
   Genes: 152331_._29_._peg_._432 and 152331_._29_._peg_._432

10. 10-Formyltetrahydrofolate:5'-phosphoribosylglycinamide formyltransferase, EC 2.1.2.2
   10-Formyltetrahydrofolate + GAR <-> H+ + Tetrahydrofolate + N-Formyl-GAR  (cytosol)
   Genes: 152331_._29_._peg_._433 or 152331_._29_._peg_._433

11. 5'-Phosphoribosylformylglycinamide:L-glutamine amido-ligase (ADP-forming), EC 6.3.5.3
   H2O + ATP + L-Glutamine + N-Formyl-GAR -> ADP + Phosphate + L-Glutamate + H+ + 5'-Phosphoribosylformylglycinamidine  (cytosol)
   Genes: 152331_._29_._peg_._436 and 152331_._29_._peg_._437

12. 2-(Formamido)-N1-(5-phosphoribosyl)acetamidine cyclo-ligase (ADP-forming), EC 6.3.3.1
   ATP + 5'-Phosphoribosylformylglycinamidine <-> ADP + Phosphate + H+ + AIR  (cytosol)
   Genes: 152331_._29_._peg_._434 or 152331_._29_._peg_._434

13. IMP 1,2-hydrolase (decyclizing), EC 2.1.2.3, 3.5.4.10
   H2O + IMP <-> FAICAR  (cytosol)
   Genes: 152331_._29_._peg_._432 and 152331_._29_._peg_._432

14. IMP:NAD+ oxidoreductase, EC 1.1.1.205
   H2O + NAD + IMP <-> NADH + H+ + XMP  (cytosol)
   Genes: 152331_._29_._peg_._198

15. Inosine ribohydrolase, EC 3.2.2.1, 3.2.2.2, 3.2.2.8
   H2O + Inosine <-> D-Ribose + HYXN  (cytosol)
   Genes: 152331_._29_._peg_._323 or 152331_._29_._peg_._714

16. Adenosine ribohydrolase, EC 3.2.2.1, 3.2.2.7, 3.2.2.8
   H2O + Adenosine <-> D-Ribose + Adenine  (cytosol)
   Genes: 152331_._29_._peg_._323 or 152331_._29_._peg_._714

17. Xanthosine ribohydrolase, EC 3.2.2.1, 3.2.2.8
   H2O + Xanthosine <-> D-Ribose + XAN  (cytosol)
   Genes: 152331_._29_._peg_._323 or 152331_._29_._peg_._714

18. Guanosine ribohydrolase, EC 3.2.2.1, 3.2.2.8
   H2O + Guanosine <-> D-Ribose + Guanine  (cytosol)
   Genes: 152331_._29_._peg_._323 or 152331_._29_._peg_._714

19. guanosine:phosphate alpha-D-ribosyltransferase, EC 2.4.2.1, 2.4.2.15
   Phosphate + Guanosine <-> Guanine + Ribose 1-phosphate  (cytosol)
   Genes: 152331_._29_._peg_._1567

20. GMP:diphosphate 5-phospho-alpha-D-ribosyltransferase, EC 2.4.2.22, 2.4.2.7, 2.4.2.8
   PRPP + Guanine -> PPi + H+ + GMP  (cytosol)
   Genes: 152331_._29_._peg_._1683

21. Deoxyguanosine:orthophosphate ribosyltransferase, EC 2.4.2.1, 2.4.2.4
   Phosphate + Deoxyguanosine <-> Guanine + deoxyribose-1-phosphate  (cytosol)
   Genes: 152331_._29_._peg_._1567

22. Guanine aminohydrolase, EC 3.5.4.3
   H2O + H+ + Guanine -> NH3 + XAN  (cytosol)
   Genes: 152331_._29_._peg_._1328

23. XMP:pyrophosphate phosphoribosyltransferase, EC 2.4.2.22, 2.4.2.8
   PRPP + XAN -> PPi + H+ + XMP  (cytosol)
   Genes: 152331_._29_._peg_._1683 or 152331_._29_._peg_._1550

24. Xanthosine:orthophosphate ribosyltransferase, EC 2.4.2.-, 2.4.2.1
   Phosphate + Xanthosine <-> XAN + Ribose 1-phosphate  (cytosol)
   Genes: 152331_._29_._peg_._1567

25. Adenosine:phosphate alpha-D-ribosyltransferase, EC 2.4.2.1
   Phosphate + Adenosine <-> Adenine + Ribose 1-phosphate  (cytosol)
   Genes: 152331_._29_._peg_._1567

26. AMP:diphosphate phospho-D-ribosyltransferase, EC 2.4.2.7, 2.4.2.8
   PRPP + Adenine -> PPi + AMP + H+  (cytosol)
   Genes: 152331_._29_._peg_._3 or 152331_._29_._peg_._962

27. Deoxyadenosine:orthophosphate ribosyltransferase, EC 2.4.2.1
   Phosphate + Deoxyadenosine <-> Adenine + deoxyribose-1-phosphate  (cytosol)
   Genes: 152331_._29_._peg_._1567

28. Deoxyinosine:orthophosphate ribosyltransferase, EC 2.4.2.1, 2.4.2.4
   Phosphate + Deoxyinosine <-> HYXN + deoxyribose-1-phosphate  (cytosol)
   Genes: 152331_._29_._peg_._1567

29. urate-3-ribonucleoside:phosphate D-ribosyltransferase, EC 2.4.2.16
   Phosphate + Urate-3-ribonucleoside <-> Urate + Ribose 1-phosphate  (cytosol)
   Genes: 152331_._29_._peg_._1569

30. guanosine-3',5'-bis(diphosphate) 3'-diphosphohydrolase, EC 3.1.7.2
   H2O + Guanosine 3',5'-bis(diphosphate) -> PPi + GDP  (cytosol)
   Genes: 152331_._29_._peg_._2164

31. ATP:AMP phosphotransferase, EC 2.7.4.3
   ATP + AMP + H+ <-> 2 ADP  (cytosol)
   Genes: 152331_._29_._peg_._1535

32. ATP:deoxyguanosine 5'-phosphotransferase, EC 2.7.1.113
   ATP + Deoxyguanosine <-> ADP + H+ + dGMP  (cytosol)
   Genes: ((152331_._29_._peg_._1504 or 152331_._29_._peg_._1910) and (152331_._29_._peg_._1504 or 152331_._29_._peg_._1910)) or (152331_._29_._peg_._1504 or 152331_._29_._peg_._1910)

33. ATP:(d)GMP phosphotransferase, EC 2.7.4.12, 2.7.4.8
   ATP + H+ + dGMP <-> ADP + dGDP  (cytosol)
   Genes: 152331_._29_._peg_._2024 or 152331_._29_._peg_._2024

34. 5-phosphoribosylamine:diphosphate phospho-alpha-D-ribosyltransferase (glutamate-amidating), EC 2.4.2.14
   H2O + L-Glutamine + PRPP -> PPi + L-Glutamate + H+ + 5-Phosphoribosylamine  (cytosol)
   Genes: 152331_._29_._peg_._435 or 152331_._29_._peg_._1021

35. 5-Phospho-D-ribosylamine:glycine ligase (ADP-forming), EC 6.3.4.13
   ATP + Glycine + 5-Phosphoribosylamine -> ADP + Phosphate + H+ + GAR  (cytosol)
   Genes: 152331_._29_._peg_._431

36. 1-(5-Phosphoribosyl)-5-amino-4-carboxyimidazole:L-aspartate ligase (ADP-forming), EC 6.3.2.6
   ATP + L-Aspartate + 5'-Phosphoribosyl-4-carboxy-5-aminoimidazole -> ADP + Phosphate + H+ + SAICAR  (cytosol)
   Genes: 152331_._29_._peg_._439 or 152331_._29_._peg_._434

37. ADPribose ribophosphohydrolase, EC 3.6.1.-, 3.6.1.13, 3.6.1.21
   H2O + ADPribose -> AMP + 2 H+ + ribose-5-phosphate  (cytosol)
   Genes: 152331_._29_._peg_._75

38. ATP:deoxyadenosine 5'-phosphotransferase, EC 2.7.1.76
   ATP + Deoxyadenosine <-> ADP + H+ + dAMP  (cytosol)
   Genes: (152331_._29_._peg_._1504 or 152331_._29_._peg_._1910) and (152331_._29_._peg_._1504 or 152331_._29_._peg_._1910)

39. ATP:dAMP phosphotransferase, EC 2.7.4.11, 2.7.4.3
   ATP + H+ + dAMP <-> ADP + dADP  (cytosol)
   Genes: 152331_._29_._peg_._1535

40. 2'-Deoxyadenosine 5'-diphosphate:oxidized-thioredoxin 2'-oxidoreductase, EC 1.17.4.1
   ADP + trdrd -> H2O + dADP + trdox  (cytosol)
   Genes: 152331_._29_._peg_._1069 and 152331_._29_._peg_._1790 and 152331_._29_._peg_._1791

41. ATP:GTP 3'-diphosphotransferase, EC 2.7.6.5
   ATP + GTP <-> AMP + 2 H+ + Guanosine 5'-triphosphate,3'-diphosphate  (cytosol)
   Genes: 152331_._29_._peg_._2164 or (152331_._29_._peg_._101 or 152331_._29_._peg_._1028)

42. ATP:adenosine 5'-phosphotransferase, EC 2.7.1.20, 2.7.1.74
   ATP + Adenosine <-> ADP + AMP + H+  (cytosol)
   Genes: 152331_._29_._peg_._1957

43. 2'-Deoxyguanosine 5'-diphosphate:oxidized-thioredoxin 2'-oxidoreductase, EC 1.17.4.1
   GDP + trdrd -> H2O + dGDP + trdox  (cytosol)
   Genes: 152331_._29_._peg_._1069 and 152331_._29_._peg_._1790 and 152331_._29_._peg_._1791

44. ATP:carbamate phosphotransferase, EC 2.7.2.2
   ATP + CO2 + NH3 <-> ADP + 2 H+ + Carbamoylphosphate  (cytosol)
   Genes: 152331_._29_._peg_._344 or 152331_._29_._peg_._498

45. 5-Hydroxyisourate amidohydrolase, EC 3.5.2.17
   H2O + 5-Hydroxyisourate -> H+ + 5-Hydroxy-2-oxo-4-ureido-2,5-dihydro-1H-imidazole-5-carboxylate  (cytosol)
   Genes: 152331_._29_._peg_._552

46. rxn04457
   5-Hydroxy-2-oxo-4-ureido-2,5-dihydro-1H-imidazole-5-carboxylate -> CO2 + (R)-Allantoin  (cytosol)

47. allantoate amidinohydrolase (decarboxylating), EC 3.5.3.9
   H2O + 2 H+ + Allantoate -> CO2 + NH3 + Ureidoglycine  (cytosol)
   Genes: 152331_._29_._peg_._1052

48. Ureidoglycine aminohydrolase, EC 3.5.3.-, 3.5.3.26
   H2O + Ureidoglycine <-> NH3 + Ureidoglycolate  (cytosol)
   Genes: 152331_._29_._peg_._1052 or 152331_._29_._peg_._499

49. rxn03323, EC 3.5.3.-
   H2O + 2 H+ + 5-Ureido-4-imidazole carboxylate <-> CO2 + NH3 + 5-Amino-4-imidazole carboxylate  (cytosol)
   Genes: 152331_._29_._peg_._499